Organism: Escherichia coli (strain MS 21-1)
Category: Metabolite Pathway / Metabolic
Propagated by homology from SMP0002055

Summary
This pathway demonstrate the biosynthesis of thiazole moiety in E.coli K-12 strain and Salmonella enterica serovar Typhimurium. L-Tyrosine is generated from tyrosine biosynthesis. With S-Adenosylmethionine and NADPH, L-Tyrosine can be catalyzed into four different small molecules: 4-methylcatechol, dehydroglycine, 5'-deoxyadenosine and L-methionine as well as NADP by dehydroglycine synthase (encoded by thiH gene). Meanwhile, 1-deoxyxylulose-5-phosphate synthase (encoded by dxs gene) catalyzes pyruvic acid and D-Glyceraldehyde 3-phosphate into 1-Deoxy-D-xylulose 5-phosphate. The final reaction of the pathway is facilitated by thiazole synthase (encoded by thiG and thiH), which require a thiocarboxy-[ThiS-Protein], 1-deoxy-D-xylulose 5-phosphate and 2-iminoacetate to form 2-((2R,5Z)-2-Carboxy-4-methylthiazol-5(2H)-ylidene)ethyl phosphate for Thiamin Diphosphate Biosynthesis, as well as a ThiS sulfur-carrier protein and water.

Pathway: Thiazole Biosynthesis I (SMP0468989)